One subsystem of AGORA2 Escherichia coli str K 12 substr MG1655star, a genome-scale metabolic model of Escherichia coli str K 12 substr MG1655star, version 2.01: 29 reactions and 29 genes.

1. acyl-CoA dehydrogenase (Isobutiryl-CoA), EC 1.3.8.1
   2 isobutyryl-CoA(4-) + O2 -> 2 2-Methylprop-2-enoyl-CoA + 2 Water  (cytosol)
   Genes: TAGB_RS01080

2. dihydroxy-acid dehydratase (2,3-dihydroxy-3-methylbutanoate), EC 4.2.1.9
   (R)-2,3-Dihydroxy-3-methylbutanoate -> 3-methyl-2-oxobutanoate + Water  (cytosol)
   Genes: 879462.4.3812.peg

3. 3-methyl-2-oxobutanoate synthase, EC 2.3.3.13, 4.1.3.12
   3-Carboxy-3-hydroxy-4-methylpentanoate + Coenzyme A + proton <-> 3-methyl-2-oxobutanoate + Acetyl-CoA + Water  (cytosol)
   Genes: 879462.4.69.peg

4. Valine Transaminase, EC 2.6.1.42, 2.6.1.6
   2-Oxoglutarate + L-valine <-> 3-methyl-2-oxobutanoate + L-glutamate  (cytosol)
   Genes: 879462.4.3811_18.peg

5. Valine-pyruvate aminotransferase, reversible, EC 2.6.1.66
   Pyruvate + L-valine <-> 3-methyl-2-oxobutanoate + L-alanine  (cytosol)
   Genes: 879462.4.3618.peg

6. Isoleucine Transaminase, EC 2.6.1.42
   2-Oxoglutarate + L-isoleucine <-> 3-methyl-2-oxopentanoate + L-glutamate  (cytosol)
   Genes: 879462.4.3811_18.peg

7. 2-oxoisovalerate dehydrogenase (acylating; 3-methyl-2-oxopentanoate), EC 1.2.1.25
   3-methyl-2-oxopentanoate + Coenzyme A + Nicotinamide adenine dinucleotide -> 2-methylbutanoyl-CoA(4-) + Carbon dioxide + Nicotinamide adenine dinucleotide - reduced  (cytosol)

8. (S)-2-methylbutanoyl-CoA:oxygen 2,3-oxidoreductase, EC 1.3.8.1
   2 2-methylbutanoyl-CoA(4-) + O2 -> 2 2-methylcrotonoyl-CoA(4-) + 2 Water  (cytosol)
   Genes: TAGB_RS01080

9. Leucine Transaminase, EC 2.6.1.42, 2.6.1.6, 2.6.1.67
   2-Oxoglutarate + L-leucine <-> 4-methyl-2-oxopentanoate + L-glutamate  (cytosol)
   Genes: 879462.4.3811_18.peg

10. 2-oxoisovalerate dehydrogenase (acylating; 4-methyl-2-oxopentaoate), EC 1.2.1.25
   4-methyl-2-oxopentanoate + Coenzyme A + Nicotinamide adenine dinucleotide <-> Carbon dioxide + Isovaleryl-CoA + Nicotinamide adenine dinucleotide - reduced  (cytosol)

11. 3 hydroxyisobutyrate dehydrogenase, EC 1.1.1.31
   3-hydroxy-2-methylpropanoate + Nicotinamide adenine dinucleotide -> 2-methyl-3-oxopropanoate + proton + Nicotinamide adenine dinucleotide - reduced  (cytosol)
   Genes: TAGB_RS11800 or TAGB_RS19385

12. (2R,3S)-3-methylmalate:NAD+ oxidoreductase
   D-erythro-3-Methylmalate + Nicotinamide adenine dinucleotide -> 2-Oxobutanoate + Carbon dioxide + Nicotinamide adenine dinucleotide - reduced  (cytosol)
   Genes: 879462.4.68.peg

13. (S)-2-Aceto-2-hydroxybutanoate pyruvate-lyase (carboxylating), EC 2.2.1.6
   2-Oxobutanoate + Hydroxy ethyl Thiamin diphosphate <-> (S)-2-Aceto-2-hydroxybutanoate + Thiamine diphosphate  (cytosol)
   Genes: 879462.4.3720_7.peg or 879462.4.3721_6.peg or 879462.4.3808_6.peg or 879462.4.3809_6.peg or 879462.4.3810_7.peg or 879462.4.73_6.peg or 879462.4.74_7.peg

14. (S)-2-Aceto-2-hydroxybutanoate isomerase, EC 1.1.1.86, 5.4.99.3
   (S)-2-Aceto-2-hydroxybutanoate <-> (R)-3-Hydroxy-3-methyl-2-oxopentanoate  (cytosol)
   Genes: TAGB_RS19030

15. (R)-2,3-Dihydroxy-3-methylpentanoate:NADP+ oxidoreductase, EC 1.1.1.86
   (R)-2,3-Dihydroxy-3-methylpentanoate + Nicotinamide adenine dinucleotide phosphate <-> (R)-3-Hydroxy-3-methyl-2-oxopentanoate + proton + Nicotinamide adenine dinucleotide phosphate - reduced  (cytosol)
   Genes: TAGB_RS19030

16. ketol-acid reductoisomerase (2-Acetolactate), EC 1.1.1.86
   (S)-2-Aceto-2-hydroxybutanoate + proton + Nicotinamide adenine dinucleotide phosphate - reduced <-> (R)-2,3-Dihydroxy-3-methylpentanoate + Nicotinamide adenine dinucleotide phosphate  (cytosol)
   Genes: 879462.4.3815.peg

17. Dihydroxy-acid dehydratase (2,3-dihydroxy-3-methylpentanoate), EC 4.2.1.9
   (R)-2,3-Dihydroxy-3-methylpentanoate -> 3-methyl-2-oxopentanoate + Water  (cytosol)
   Genes: 879462.4.3812.peg

18. pyruvatethiamin diphosphate acetaldehydetransferase, EC 2.2.1.6
   proton + Pyruvate + Thiamine diphosphate -> Carbon dioxide + Hydroxy ethyl Thiamin diphosphate  (cytosol)
   Genes: ((TAGB_RS18520 or TAGB_RS00365) and (TAGB_RS19005 or TAGB_RS00370 or TAGB_RS18515)) or TAGB_RS00535

19. 2-Acetolactate pyruvate-lyase (carboxylating), EC 2.2.1.6
   (S)-2-Acetolactate + Thiamine diphosphate <-> Hydroxy ethyl Thiamin diphosphate + Pyruvate  (cytosol)
   Genes: 879462.4.3720_7.peg or 879462.4.3721_6.peg or 879462.4.3808_6.peg or 879462.4.3809_6.peg or 879462.4.3810_7.peg or 879462.4.73_6.peg or 879462.4.74_7.peg

20. Lipoamide synthase, EC 1.2.4.1
   S-Acetyldihydrolipoamide + Thiamine diphosphate -> Hydroxy ethyl Thiamin diphosphate + lipoamide  (cytosol)
   Genes: TAGB_RS00535

21. 3-isopropylmalate dehydrogenase (EC 1.1.1.85)
   3-Carboxy-2-hydroxy-4-methylpentanoate + Nicotinamide adenine dinucleotide <-> 3-Carboxy-4-methyl-2-oxopentanoate + proton + Nicotinamide adenine dinucleotide - reduced  (cytosol)
   Genes: 879462.4.68.peg

22. 2-Oxo-4-methyl-3-carboxypentanoate decarboxylation, EC 1.1.1.85
   3-Carboxy-4-methyl-2-oxopentanoate + proton -> 4-methyl-2-oxopentanoate + Carbon dioxide  (cytosol)

23. 3-isopropylmalate dehydratase, EC 4.2.1.33
   3-Carboxy-2-hydroxy-4-methylpentanoate <-> 2-Isopropylmaleate + Water  (cytosol)
   Genes: 879462.4.66_16.peg or 879462.4.67_15.peg

24. 2-isopropylmalate hydratase, EC 4.2.1.33
   2-Isopropylmaleate + Water <-> 3-Carboxy-3-hydroxy-4-methylpentanoate  (cytosol)
   Genes: 879462.4.66_16.peg or 879462.4.67_15.peg

25. ketol-acid reductoisomerase (2,3-dihydroxy-3-methylbutanoate), EC 1.1.1.86
   (R)-2,3-Dihydroxy-3-methylbutanoate + Nicotinamide adenine dinucleotide phosphate <-> (S)-2-Acetolactate + proton + Nicotinamide adenine dinucleotide phosphate - reduced  (cytosol)
   Genes: 879462.4.3815.peg

26. (S)-2-Acetolactate isomerase, EC 5.4.99.3, 1.1.1.86
   (S)-2-Acetolactate <-> 2-Oxo-3-hydroxyisovalerate  (cytosol)
   Genes: 879462.4.3815.peg

27. ketol-acid reductoisomerase (2,3-dihydroxy-3-methylbutanoate), EC 1.1.1.86
   (R)-2,3-Dihydroxy-3-methylbutanoate + Nicotinamide adenine dinucleotide phosphate <-> 2-Oxo-3-hydroxyisovalerate + proton + Nicotinamide adenine dinucleotide phosphate - reduced  (cytosol)
   Genes: 879462.4.3815.peg

28. 2-Methylacetyl-CoA thiolase, EC 2.3.1.16
   2-methylacetoacetyl-CoA(4-) + Coenzyme A -> Acetyl-CoA + Propanoyl-CoA  (cytosol)
   Genes: TAGB_RS19380 or TAGB_RS11200 or TAGB_RS11805

29. Methylmalonyl Coenzyme A Decarboxylase, EC 4.1.1.9
   proton + (S)-methylmalonyl-CoA(5-) -> Carbon dioxide + Propanoyl-CoA  (cytosol)
   Genes: TAGB_RS14710

Genes: TAGB_RS19030, 879462.4.69.peg, 879462.4.3720_7.peg, 879462.4.3721_6.peg, 879462.4.3808_6.peg, 879462.4.3809_6.peg, 879462.4.3810_7.peg, 879462.4.73_6.peg, 879462.4.74_7.peg, TAGB_RS18520, TAGB_RS00365, TAGB_RS19005, TAGB_RS00370, TAGB_RS18515, TAGB_RS00535, TAGB_RS01080, 879462.4.3815.peg, 879462.4.3812.peg, TAGB_RS11800, TAGB_RS19385, 879462.4.3811_18.peg, 879462.4.68.peg, 879462.4.66_16.peg, 879462.4.67_15.peg, TAGB_RS19380, TAGB_RS11200, TAGB_RS11805, TAGB_RS14710, 879462.4.3618.peg

Subsystem: Valine, leucine, and isoleucine metabolism